445971.6 (emmamglass/ProbioticsAndWomensHealth): Fructose and mannose metabolism
Organism: Anaerofustis stercorihominis DSM 17244
13 reactions and 45 genes.
The model file names no subsystems; reactions are grouped by the subsystem or pathway that their identifiers have in BiGG, VMH, KEGG or MetaCyc, so a group may be only a fragment of its pathway.
Gene identifiers with a prefix, such as spoa:EQM13_09640, appear to be sequence matches in KEGG and can belong to other species.

- NAD + Sorbitol ⇌ NADH + D-Fructose + H+ in the cytosol. D-Glucitol:NAD+ 2-oxidoreductase (EC 1.1.1.124, 1.1.1.138, 1.1.1.14), encoded by spoa:EQM13_09640 or acac:EYQ97_04055 or clj:CLJU_c11560 or spoa:EQM13_06720 or cld:CLSPO_c35800 or acac:EYQ97_04005 or arf:AR1Y2_2605 or lmf:LMOf2365_0535 or ega:AL523_02180 or arf:AR1Y2_0562 or acac:EYQ97_08560 or toc:Toce_1442 or ciu:G4D55_01305.
- D-Fructose + Protein N-pros-phosphohistidine ⇌ D-fructose-1-phosphate + Protein histidine in the cytosol. Protein-N(pai)-phosphohistidine:sugar N(pai)-phosphotransferase (EC 2.7.1.69), encoded by vbs:EGM51_02245 or cbv:U729_1651 or rul:UC8_46110.
- D-fructose-1-phosphate ⇌ D-Glyceraldehyde + Glycerone-phosphate in the cytosol. D-Fructose 1-phosphate D-glyceraldehyde-3-phosphate-lyase (EC 4.1.2.13), encoded by acac:EYQ97_04035 or elm:ELI_3929 or tep:TepRe1_1682 or arf:AR1Y2_0560 or ciu:G4D55_03110.
- L-Fuculose1-phosphate ⇌ L-Lactaldehyde + Glycerone-phosphate in the cytosol. L-Fuculose-1-Phosphate Lactaldehyde-Lyase (EC 4.1.2.17), encoded by arf:AR1Y2_3279 or dal:Dalk_2574 or cpy:Cphy_1177.
- ATP + D-fructose-1-phosphate ⇌ ADP + H+ + D-fructose-1,6-bisphosphate in the cytosol. Fructose-1-Phosphate Kinase (EC 2.7.1.56), encoded by cbv:U729_1650.
- beta-D-Mannose + Protein N-pros-phosphohistidine ⇌ D-mannose-6-phosphate + Protein histidine in the cytosol. Protein-N(pai)-phosphohistidine:sugar N(pai)-phosphotransferase (EC 2.7.1.69), encoded by tto:Thethe_01740 or lzh:D1B17_12095 or cpe:CPE0322 or lpq:AF91_15385 or cgo:Corgl_0688 or tit:Thit_0167 or tto:Thethe_01739 or acac:EYQ97_14120.
- D-Mannose1-phosphate ⇌ D-mannose-6-phosphate in the cytosol. D-Mannose 6-phosphate 1,6-phosphomutase (EC 5.4.2.8), encoded by lmf:LMOf2365_1901.
- D-Mannitol + Protein N-pros-phosphohistidine ⇌ 1-O-phosphonato-D-mannitol + Protein histidine in the cytosol. Protein-N(pai)-phosphohistidine:sugar N(pai)-phosphotransferase (EC 2.7.1.69), encoded by dat:HRM2_08670 or arf:AR1Y2_1502.
- L-Sorbose + Protein N-pros-phosphohistidine ⇌ L-Sorbose 1P + Protein histidine in the cytosol. Protein-N(pai)-phosphohistidine:sugar N(pai)-phosphotransferase (EC 2.7.1.69), encoded by gap:GAPWK_0307.
- Sorbitol + Protein N-pros-phosphohistidine ⇌ D-mannitol-1-phosphate + Protein histidine in the cytosol. Protein-N(pai)-phosphohistidine:sugar N(pai)-phosphotransferase (EC 2.7.1.69), encoded by spoa:EQM13_14040 or awo:Awo_c29470 or awo:Awo_c29460.
- Levan + H2O ⇌ D-Fructose in the cytosol. beta-D-Fructan fructohydrolase (EC 3.2.1.80), encoded by lca:LSEI_0564.
- D-Allose 6-phosphate ⇌ Allulose 6-phosphate in the cytosol. D-Allose-6-Phosphate Aldose-Ketose-Isomerase (EC 5.3.1.-), encoded by spoa:EQM13_03210 or pft:JBW_00980 or liv:LIV_2594.
- Allulose 6-phosphate ⇌ 6-O-phosphonato-beta-D-fructofuranose in the cytosol. D-allulose-6-phosphate 3-epimerase (EC 5.1.3.-), encoded by efq:DR75_524.